Cardiolipin Biosynthesis CL(18:1(9Z)/18:0/22:5(4Z,7Z,10Z,13Z,16Z)/16:1(9Z)) (SMP0214544)

Organism: Homo sapiens
Category: Metabolite Pathway / Metabolic

Summary:
Cardiolipin (CL) is an important component of the inner mitochondrial membrane where it constitutes about 20% of the total lipid composition. It is essential for the optimal function of numerous enzymes that are involved in mitochondrial energy metabolism (Wikipedia). Cardiolipin biosynthesis occurs mainly in the mitochondria, but there also exists an alternative synthesis route for CDP-diacylglycerol that takes place in the endoplasmic reticulum. This second route may supplement this pathway. All membrane-localized enzymes are coloured dark green in the image. First, dihydroxyacetone phosphate (or glycerone phosphate) from glycolysis is used by the cytosolic enzyme glycerol-3-phosphate dehydrogenase [NAD(+)] to synthesize sn-glycerol 3-phosphate. Second, the mitochondrial outer membrane enzyme glycerol-3-phosphate acyltransferase esterifies an acyl-group to the sn-1 position of sn-glycerol 3-phosphate to form 1-acyl-sn-glycerol 3-phosphate (lysophosphatidic acid or LPA). Third, the enzyme 1-acyl-sn-glycerol-3-phosphate acyltransferase converts LPA into phosphatidic acid (PA or 1,2-diacyl-sn-glycerol 3-phosphate) by esterifying an acyl-group to the sn-2 position of the glycerol backbone. PA is then transferred to the inner mitochondrial membrane to continue cardiolipin synthesis. Fourth, magnesium-dependent phosphatidate cytidylyltransferase catalyzes the conversion of PA into CDP-diacylglycerol. Fifth, CDP-diacylglycerol--glycerol-3-phosphate 3-phosphatidyltransferase synthesizes phosphatidylglycerophosphate (PGP). Sixth, phosphatidylglycerophosphatase and protein-tyrosine phosphatase dephosphorylates PGP to form phosphatidylglycerol (PG). Last, cardiolipin synthase catalyzes the synthesis of cardiolipin by transferring a phosphatidyl group from a second CDP-diacylglycerol to PG. It requires a divalent metal cation cofactor.

Reactions among these elements:
1. Dihydroxyacetone phosphate + NADH => Glycerol 3-phosphate + NAD; enzyme: Glycerol-3-phosphate dehydrogenase [NAD(+)], cytoplasmic (GPD1)
2. Oleoyl-CoA + Glycerol 3-phosphate => Coenzyme A + LysoPA(18:1(9Z)/0:0); enzyme: Glycerol-3-phosphate acyltransferase (GPAM), glycerol-3-phosphate acyltransferase
3. LysoPA(18:1(9Z)/0:0) + Stearoyl-CoA => PA(18:1(9Z)/18:0) + Coenzyme A; enzyme: 1-Acyl-sn-glycerol-3-phosphate acyltransferase epsilon (AGPAT5)
4. Cytidine triphosphate + PA(18:1(9Z)/18:0) => Pyrophosphate + CDP-DG(18:1(9Z)/18:0); enzyme: Phosphatidate cytidylyltransferase 2 (CDS2)
5. CDP-DG(18:1(9Z)/18:0) + Glycerol 3-phosphate => PGP(18:1(9Z)/18:0) + Cytidine monophosphate; enzyme: CDP-diacylglycerol--glycerol-3-phosphate 3-phosphatidyltransferase, mitochondrial (PGS1)

Proteins:
Glycerol-3-phosphate dehydrogenase [NAD(+)], cytoplasmic (GPD1, P21695); 1-Acyl-sn-glycerol-3-phosphate acyltransferase epsilon (AGPAT5, Q9NUQ2); Phosphatidate cytidylyltransferase 2 (CDS2, O95674); CDP-diacylglycerol--glycerol-3-phosphate 3-phosphatidyltransferase, mitochondrial (PGS1, Q32NB8); Phosphatidylglycerophosphatase and protein-tyrosine phosphatase 1 (PTPMT1, Q8WUK0); Cardiolipin synthase (CRLS1, Q9UJA2); Glycerol-3-phosphate acyltransferase

Genes in the diagram:
GPAM

Metabolites:
CDP-DG(18:1(9Z)/18:0); CDP-DG(22:5(4Z,7Z,10Z,13Z,16Z)/16:1(9Z)); Coenzyme A; Cytidine monophosphate; Cytidine triphosphate; Dihydroxyacetone phosphate; Glycerol 3-phosphate; Hydrogen Ion; LysoPA(18:1(9Z)/0:0); NAD; NADH; Oleoyl-CoA; PA(18:1(9Z)/18:0); PG(16:0/16:0); PGP(18:1(9Z)/18:0); Phosphate; Pyrophosphate; Stearoyl-CoA; Water

References:
PMID 16678169, PMID 21173190, PMID 22409430, PMID 18238778, PMID 16460752, PMID 24549054, PMID 7772607, PMID 14702039, PMID 17974005